EMBL GEMs Streptococcus sobrinus DSM 20742 ATCC 33478: Amino acids and related molecules
Organism: Streptococcus sobrinus DSM 20742 ATCC 33478
14 reactions and 11 genes.
The model file names no subsystems; reactions are grouped by the subsystem or pathway that their identifiers have in BiGG, VMH, KEGG or MetaCyc, so a group may be only a fragment of its pathway.

1. Tetrahydrodipicolinate acetyltransferase (APATi), EC 2.3.1.-, 2.3.1.89
   Acetyl-CoA + H2O + 2,3,4,5-Tetrahydrodipicolinate -> Coenzyme A + N Acetyl L 2 amino 6 oxopimelate  (cytosol)
   Genes: dapD [WP_002960513_1]

2. Acetyl L L diaminopimelate aminotransferase (APTA1i)
   L-Glutamate + N Acetyl L 2 amino 6 oxopimelate -> 2-Oxoglutarate + N6 Acetyl LL 2 6 diaminopimelate  (cytosol)
   Genes: DK181_RS00220 [WP_002959625_1]

3. N6 acetyl LL 2 6 diaminoheptanedioate amidohydrolase (ADPDA)
   H2O + N6 Acetyl LL 2 6 diaminopimelate <-> LL-2,6-Diaminoheptanedioate + Acetate  (cytosol)
   Genes: DK181_RS10300 [WP_002960515_1]

4. Imidazoleglycerol phosphate dehydratase (IGPDH_1), EC 4.2.1.19
   D-erythro-1-(Imidazol-4-yl)glycerol 3-phosphate + H+ -> H2O + 3-(Imidazol-4-yl)-2-oxopropyl phosphate  (cytosol)
   Genes: hisB [WP_002959140_1]

5. Histidinol phosphate transaminase (HSTPTr), EC 2.6.1.9
   L-Glutamate + 3-(Imidazol-4-yl)-2-oxopropyl phosphate -> 2-Oxoglutarate + H+ + L-Histidinol phosphate  (cytosol)
   Genes: hisH [WP_002959138_1]

6. Ornithine transacetylase (ORNTAC_1), EC 2.3.1.35
   N2-Acetyl-L-ornithine + L-Glutamate <-> N-Acetyl-L-glutamate + L Ornithine  (cytosol)
   Genes: argJ [WP_002959655_1]

7. Phosphoribosyl AMP cyclohydrolase (PRAMPC_1), EC 3.5.4.19
   H+ + H2O + 1-(5-Phosphoribosyl)-AMP -> 1-(5-Phosphoribosyl)-5-[(5-phosphoribosylamino)methylideneamino]imidazole-4-carboxamide  (cytosol)
   Genes: hisI [WP_002959132_1]

8. O succinylhomoserine lyase  methanethiol (SHSL3), EC 4.2.99.9
   O-Succinyl-L-homoserine + Methanethiol -> H+ + L-Methionine + Succinate  (cytosol)
   Genes: DK181_RS08645 [WP_002960340_1]

9. L methionine R oxide  H2O2 (METSR_R2)
   Hydrogen peroxide + L-Methionine -> H2O + L methionine R oxide  (cytosol)
   Genes: msrB [WP_002962217_1]

10. L methionine R oxide reductase  trdrd (METSR_R1)
   Reduced thioredoxin + L methionine R oxide -> H2O + L-Methionine + Oxidized thioredoxin  (cytosol)
   Genes: msrB [WP_002962217_1]

11. L methionine S oxide reductase  H2O2 (METSR_S2)
   Hydrogen peroxide + L-Methionine -> H2O + L Methionine S oxide  (cytosol)
   Genes: msrA [WP_002959967_1]

12. L methionine S oxide reductase  trdrd (METSR_S1), EC 1.8.4.13, 1.8.4.14
   Reduced thioredoxin + L Methionine S oxide -> H2O + L-Methionine + Oxidized thioredoxin  (cytosol)
   Genes: msrA [WP_002959967_1]

13. Tryptophanase  L cysteine (TRPAS1), EC 4.4.1.1, 4.4.1.28, 4.4.1.8
   L-Cysteine + H2O -> H+ + Hydrogen sulfide + Ammonium + Pyruvate  (cytosol)
   Genes: DK181_RS08645 [WP_002960340_1]

14. 2 keto 4 methylthiobutyrate transamination (UNK5)
   L-Aspartate + 2-keto-4-methylthiobutyrate -> L-Methionine + Oxaloacetate  (cytosol)
   Genes: DK181_RS07480 [WP_002959543_1]